Cardiolipin Biosynthesis CL(18:1(9Z)/20:3(11Z,14Z,17Z)/14:0/20:4(5Z,8Z,11Z,14Z)) (SMP0654136)

Organism: Rattus norvegicus
Category: Metabolite Pathway / Metabolic
Propagated by homology from SMP0215348

Summary:
Cardiolipin (CL) is an important component of the inner mitochondrial membrane where it constitutes about 20% of the total lipid composition. It is essential for the optimal function of numerous enzymes that are involved in mitochondrial energy metabolism (Wikipedia). Cardiolipin biosynthesis occurs mainly in the mitochondria, but there also exists an alternative synthesis route for CDP-diacylglycerol that takes place in the endoplasmic reticulum. This second route may supplement this pathway. All membrane-localized enzymes are coloured dark green in the image. First, dihydroxyacetone phosphate (or glycerone phosphate) from glycolysis is used by the cytosolic enzyme glycerol-3-phosphate dehydrogenase [NAD(+)] to synthesize sn-glycerol 3-phosphate. Second, the mitochondrial outer membrane enzyme glycerol-3-phosphate acyltransferase esterifies an acyl-group to the sn-1 position of sn-glycerol 3-phosphate to form 1-acyl-sn-glycerol 3-phosphate (lysophosphatidic acid or LPA). Third, the enzyme 1-acyl-sn-glycerol-3-phosphate acyltransferase converts LPA into phosphatidic acid (PA or 1,2-diacyl-sn-glycerol 3-phosphate) by esterifying an acyl-group to the sn-2 position of the glycerol backbone. PA is then transferred to the inner mitochondrial membrane to continue cardiolipin synthesis. Fourth, magnesium-dependent phosphatidate cytidylyltransferase catalyzes the conversion of PA into CDP-diacylglycerol. Fifth, CDP-diacylglycerol--glycerol-3-phosphate 3-phosphatidyltransferase synthesizes phosphatidylglycerophosphate (PGP). Sixth, phosphatidylglycerophosphatase and protein-tyrosine phosphatase dephosphorylates PGP to form phosphatidylglycerol (PG). Last, cardiolipin synthase catalyzes the synthesis of cardiolipin by transferring a phosphatidyl group from a second CDP-diacylglycerol to PG. It requires a divalent metal cation cofactor.

References:
PMID 15057822, PMID 22673903, PMID 15489334, PMID 15632090